Nostoc-punctiforme (paromita98/RECONSTRUCTION-OF-GENOME-SCALE-METABOLIC-MODEL): acyl-[acyl-carrier protein] thioesterase pathway
Organism: Nostoc punctiforme
6 reactions and 2 genes.

- H2O + Dodecanoyl-ACP => H+ + ACP + ddca in the cytosol. Dodecanoyl-[acyl-carrier-protein] hydrolase (EC 3.1.2.21), encoded by NC_010628_1_1769438_1766838 or NC_010628_1_612403_610106.
- H2O + Decanoyl-ACP => H+ + ACP + Decanoate in the cytosol. fatty-acyl-ACP hydrolase (EC 3.1.2.14), no gene assigned.
- H2O + Myristoyl-ACP => H+ + ACP + Myristic acid in the cytosol. fatty-acyl-ACP hydrolase (EC 3.1.2.14), no gene assigned.
- H2O + Octanoyl-ACP => H+ + ACP + octanoate in the cytosol. fatty-acyl-ACP hydrolase (EC 3.1.2.14), no gene assigned.
- H2O + Octadecanoyl-ACP => H+ + ACP + ocdca in the cytosol. fatty-acyl-ACP hydrolase (EC 3.1.2.14), no gene assigned.
- H2O + Stearoyl-[acyl-carrier protein] => H+ + ACP + ocdca in the cytosol. RXN-9548 (EC 3.1.2.14), no gene assigned.

Genes: NC_010628_1_1769438_1766838, NC_010628_1_612403_610106